Alternate Carbon and Nitrogen source, Dipeptide Metabolism in an organism or community that the file does not name
Subsystem of SRR9222033.asm1 (Gibbons-Lab/2021_microbiome_course_data), a genome-scale metabolic model of an organism or community that the file does not name. It holds 13 reactions and 1 gene.
The model file names no subsystems; reactions are grouped by the subsystem or pathway that their identifiers have in BiGG, VMH, KEGG or MetaCyc, so a group may be only a fragment of its pathway.

- L alaninylhistidine + H2O -> L-Alanine + L-Histidine in the cytosol. Aminopeptidase  Ala His, encoded by k141_171_671.
- L alaninylleucine + H2O -> L-Alanine + L-Leucine in the cytosol. Aminopeptidase  Ala Leu, encoded by k141_171_671.
- H2O + Leucylleucine <-> 2 L-Leucine in the cytosol. Hydrolysis of Leucylleucine in the small intestine for cellular uptake (EC 3.4.13), encoded by k141_171_671.
- L alaninylthreonine + H2O -> L-Alanine + L-Threonine in the cytosol. Aminopeptidase  Ala Thr, encoded by k141_171_671.
- L alaninyltryptophan + H2O -> L-Alanine + L-Tryptophan in the cytosol. Aminopeptidase  Ala Trp, encoded by k141_171_671.
- L glycinylglutamine + H2O -> L-Glutamine + Glycine in the cytosol. Aminopeptidase  Gly Gln, encoded by k141_171_671.
- L glycinylglutamate + H2O -> L-Glutamate + Glycine in the cytosol. Aminopeptidase  Gly Glu, encoded by k141_171_671.
- L Glycinylmethionine + H2O -> Glycine + L-Methionine in the cytosol. Aminopeptidase  Gly Met, encoded by k141_171_671.
- L glycinylserine + H2O -> Glycine + L-Serine in the cytosol. Aminopeptidase  Gly Ser, encoded by k141_171_671.
- H2O + L histidinylglycine -> Glycine + L-Histidine in the cytosol. Aminopeptidase  His Gly, encoded by k141_171_671.
- H2O + L histidinylhistidine -> 2 L-Histidine in the cytosol. Aminopeptidase  His His, encoded by k141_171_671.
- Glycylglycine + H2O -> 2 Glycine in the cytosol. Hydrolysis of glycylycine for uptake, encoded by k141_171_671.
- Glycylphenylalanine + H2O -> Glycine + L-Phenylalanine in the cytosol. Hydrolysis of glycylphenylalanine (EC 3.4.11.2), encoded by k141_171_671.